177416.18 (emmamglass/PATHGENN): Propanoate metabolism
Organism: Francisella tularensis subsp. tularensis SCHU S4
6 reactions and 8 genes.
The model file names no subsystems; reactions are grouped by the subsystem or pathway that their identifiers have in BiGG, VMH, KEGG or MetaCyc, so a group may be only a fragment of its pathway.
Gene identifiers with a prefix, such as achr:C2U31_11105, appear to be sequence matches in KEGG and can belong to other species.

1. ATP:propanoate phosphotransferase, EC 2.7.2.1, 2.7.2.15
   Propionate + ATP ⇌ Propionyl phosphate + ADP  (cytosol)
   Genes: achr:C2U31_11105 or ftu:FTT_1753

2. PTAALT-RXN, EC 2.3.1.-, 2.3.1.222, 2.3.1.8
   Propionyl-CoA + Phosphate ⇌ CoA + Propionyl phosphate  (cytosol)
   Genes: ftu:FTT_1754

3. R02528, EC 1.1.1.-
   NADPH + H+ + 2-Oxopropanal ⇌ Acetol + NADP  (cytosol)
   Genes: ftm:FTM_1164 or fto:X557_05080

4. 1-Aminocyclopropane-1-Carboxylate Deaminase, EC 3.5.99.7, 4.1.99.4-
   1-Aminocyclopropane-1-carboxylate + H2O ⇌ 2-Oxobutyrate + NH3  (cytosol)
   Genes: ftq:RO31_0680

5. ATP:propanoate adenyltransferase, EC 6.2.1.1, 6.2.1.17
   ATP + Propionate → Propionyladenylate + PPi  (cytosol)
   Genes: ftn:FTN_0730 or ftq:RO31_0870

6. Propionyladenylate:Coa Propionyltransferase, EC 6.2.1.1, 6.2.1.17
   CoA + Propionyladenylate ⇌ AMP + H+ + Propionyl-CoA  (cytosol)
   Genes: ftn:FTN_0730 or ftq:RO31_0870

Genes: achr:C2U31_11105, ftu:FTT_1753, ftm:FTM_1164, fto:X557_05080, ftq:RO31_0680, ftu:FTT_1754, ftn:FTN_0730, ftq:RO31_0870